One subsystem of ecModel_batch (SysBioChalmers/EnzymeConstrained_humanModels), a genome-scale metabolic model of Homo sapiens: 300 reactions and 82 genes (part 1 of 2).

- 5-pp-inspP5 + H2O → pmet_HMR_7654 in the nucleus. (arm), encoded by IP6K2 or PPIP5K2 or PPIP5K1 or IP6K1.
- 0.0092593 prot_Q9UHH9 [extracellular] + pmet_HMR_7654 [nucleus] → H+ [nucleus] + myo-inositol-hexakisphosphate [nucleus] + Pi [nucleus]. (No1), encoded by IP6K2.
- 7.3099e-06 prot_O43314 [extracellular] + pmet_HMR_7654 [nucleus] → H+ [nucleus] + myo-inositol-hexakisphosphate [nucleus] + Pi [nucleus]. (No2), encoded by PPIP5K2.
- 7.3099e-06 prot_Q6PFW1 [extracellular] + pmet_HMR_7654 [nucleus] → H+ [nucleus] + myo-inositol-hexakisphosphate [nucleus] + Pi [nucleus]. (No3), encoded by PPIP5K1.
- 0.0092593 prot_Q92551 [extracellular] + pmet_HMR_7654 [nucleus] → H+ [nucleus] + myo-inositol-hexakisphosphate [nucleus] + Pi [nucleus]. (No4), encoded by IP6K1.
- 1D-myo-inositol-1,3,4,6-tetrakisphosphate [nucleus] + ATP [nucleus] + 0.00014119 prot_Q8NFU5 [extracellular] → 1D-myo-inositol-1,3,4,5,6-pentakisphosphate [nucleus] + ADP [nucleus] + H+ [nucleus]. (No1), encoded by IPMK.
- 1D-myo-inositol-bisdiphosphate-tetrakisphosphate + 2 H2O → pmet_HMR_8836 in the nucleus. (arm), encoded by IP6K2 or PPIP5K2 or PPIP5K1 or IP6K1.
- 0.0092593 prot_Q9UHH9 [extracellular] + pmet_HMR_8836 [nucleus] → 1D-myo-inositol-1,3,4,5,6-pentakisphosphate [nucleus] + H+ [nucleus] + Pi [nucleus] + PPi [nucleus]. (No1), encoded by IP6K2.
- 7.3099e-06 prot_O43314 [extracellular] + pmet_HMR_8836 [nucleus] → 1D-myo-inositol-1,3,4,5,6-pentakisphosphate [nucleus] + H+ [nucleus] + Pi [nucleus] + PPi [nucleus]. (No2), encoded by PPIP5K2.
- 7.3099e-06 prot_Q6PFW1 [extracellular] + pmet_HMR_8836 [nucleus] → 1D-myo-inositol-1,3,4,5,6-pentakisphosphate [nucleus] + H+ [nucleus] + Pi [nucleus] + PPi [nucleus]. (No3), encoded by PPIP5K1.
- 0.0092593 prot_Q92551 [extracellular] + pmet_HMR_8836 [nucleus] → 1D-myo-inositol-1,3,4,5,6-pentakisphosphate [nucleus] + H+ [nucleus] + Pi [nucleus] + PPi [nucleus]. (No4), encoded by IP6K1.
- 1D-myo-inositol-1,3,4-trisphosphate + H2O → inositol-1,3-bisphosphate + Pi in the cytosol. HMR_8801, no gene assigned.
- H2O [cytosol] + inositol-1,3-bisphosphate [cytosol] + 2.8607e-07 prot_Q13496 [extracellular] → inositol-1-phosphate [cytosol] + Pi [cytosol]. (No1), encoded by MTM1.
- inositol-1-phosphate [cytosol] + 0.00092593 prot_Q9NPH2 [extracellular] → glucose-6-phosphate [cytosol]. (No1), encoded by ISYNA1.
- glucose-6-phosphate [cytosol] + 0.00092593 prot_Q9NPH2 [extracellular] → 1D-myo-inositol-3-phosphate [cytosol]. (No1), encoded by ISYNA1.
- 1D-myo-inositol-3-phosphate + H2O → pmet_HMR_6571 in the cytosol. (arm), encoded by BPNT2 or IMPA1 or IMPA2.
- 1.712e-05 prot_Q9NX62 [extracellular] + pmet_HMR_6571 [cytosol] → inositol [cytosol] + Pi [cytosol]. (No1), encoded by BPNT2.
- 1.712e-05 prot_P29218 [extracellular] + pmet_HMR_6571 [cytosol] → inositol [cytosol] + Pi [cytosol]. (No2), encoded by IMPA1.
- 1.712e-05 prot_O14732 [extracellular] + pmet_HMR_6571 [cytosol] → inositol [cytosol] + Pi [cytosol]. (No3), encoded by IMPA2.
- H2O + inositol-1-phosphate → pmet_HMR_6540 in the cytosol. (arm), encoded by BPNT2 or IMPA1 or IMPA2.
- 1.712e-05 prot_Q9NX62 [extracellular] + pmet_HMR_6540 [cytosol] → inositol [cytosol] + Pi [cytosol]. (No1), encoded by BPNT2.
- pmet_HMR_6540 [cytosol] + 1.712e-05 prot_P29218 [extracellular] → inositol [cytosol] + Pi [cytosol]. (No2), encoded by IMPA1.
- pmet_HMR_6540 [cytosol] + 1.712e-05 prot_O14732 [extracellular] → inositol [cytosol] + Pi [cytosol]. (No3), encoded by IMPA2.
- H2O + PI pool → pmet_HMR_0663 in the cytosol. (arm), encoded by PLCB4 or PLCH1 or PLCD4 or PLCG1 or PLCE1 or PLCB3 or PLCD3 or PLCD1 or PLCXD2.
- pmet_HMR_0663 [cytosol] + 3.2051e-07 prot_Q15147 [extracellular] → 1,2-diacylglycerol-LD-PI pool [cytosol] + H+ [cytosol] + inositol-1-phosphate [cytosol]. (No1), encoded by PLCB4.
- pmet_HMR_0663 [cytosol] + 3.2051e-07 prot_Q4KWH8 [extracellular] → 1,2-diacylglycerol-LD-PI pool [cytosol] + H+ [cytosol] + inositol-1-phosphate [cytosol]. (No2), encoded by PLCH1.
- pmet_HMR_0663 [cytosol] + 3.2051e-07 prot_Q9BRC7 [extracellular] → 1,2-diacylglycerol-LD-PI pool [cytosol] + H+ [cytosol] + inositol-1-phosphate [cytosol]. (No3), encoded by PLCD4.
- pmet_HMR_0663 [cytosol] + 3.2051e-07 prot_P19174 [extracellular] → 1,2-diacylglycerol-LD-PI pool [cytosol] + H+ [cytosol] + inositol-1-phosphate [cytosol]. (No4), encoded by PLCG1.
- pmet_HMR_0663 [cytosol] + 3.2051e-07 prot_Q9P212 [extracellular] → 1,2-diacylglycerol-LD-PI pool [cytosol] + H+ [cytosol] + inositol-1-phosphate [cytosol]. (No5), encoded by PLCE1.
- pmet_HMR_0663 [cytosol] + 3.2051e-07 prot_Q01970 [extracellular] → 1,2-diacylglycerol-LD-PI pool [cytosol] + H+ [cytosol] + inositol-1-phosphate [cytosol]. (No6), encoded by PLCB3.
- pmet_HMR_0663 [cytosol] + 3.2051e-07 prot_Q8N3E9 [extracellular] → 1,2-diacylglycerol-LD-PI pool [cytosol] + H+ [cytosol] + inositol-1-phosphate [cytosol]. (No7), encoded by PLCD3.
- pmet_HMR_0663 [cytosol] + 3.2051e-07 prot_P51178 [extracellular] → 1,2-diacylglycerol-LD-PI pool [cytosol] + H+ [cytosol] + inositol-1-phosphate [cytosol]. (No8), encoded by PLCD1.
- pmet_HMR_0663 [cytosol] + 3.2051e-07 prot_Q0VAA5 [extracellular] → 1,2-diacylglycerol-LD-PI pool [cytosol] + H+ [cytosol] + inositol-1-phosphate [cytosol]. (No9), encoded by PLCXD2.
- ATP [cytosol] + PI pool [cytosol] + 0.015035 prot_Q8NEB9 [extracellular] → 1-phosphatidyl-1D-myo-inositol-3-phosphate [cytosol] + ADP [cytosol] + H+ [cytosol]. (No1), encoded by PIK3C3.
- 1-phosphatidyl-1D-myo-inositol-3-phosphate + H2O → pmet_HMR_6543 in the cytosol. (arm), encoded by MTMR12 or MTM1.
- pmet_HMR_6543 [cytosol] + 2.8607e-07 prot_Q9C0I1 [extracellular] → PI pool [cytosol] + Pi [cytosol]. (No1), encoded by MTMR12.
- ATP + PI pool → pmet_HMR_6546 in the cytosol. (arm), encoded by PI4K2B or PI4KB or PI4K2A or PI4KA.
- pmet_HMR_6546 [cytosol] + 0.00010028 prot_Q8TCG2 [extracellular] → 1-phosphatidyl-1D-myo-inositol-4-phosphate [cytosol] + ADP [cytosol] + H+ [cytosol]. (No1), encoded by PI4K2B.
- 1-phosphatidyl-1D-myo-inositol-4-phosphate + H2O → pmet_HMR_6547 in the cytosol. (arm), encoded by PHPT1 or MTMR1 or MTMR2 or TNS2 or NT5DC3 or FIG4 or NT5C or SGPP1 or CTDSPL2 or MTMR6 or DUSP11 or PTPDC1 or PLPP7 or SGPP2 or MTMR14 or INPPL1 or PMPCA or INPP5F or NT5M or PLPP6 or SACM1L or MDP1.
- 1.5432e-05 prot_Q9NRX4 [extracellular] + pmet_HMR_6547 [cytosol] → PI pool [cytosol] + Pi [cytosol]. (No1), encoded by PHPT1.
- ATP + PI pool → pmet_HMR_6579 in the cytosol. (arm), encoded by PIP5K1A or PIP5K1C.
- 0.00060106 prot_Q99755 [extracellular] + pmet_HMR_6579 [cytosol] → 1-phosphatidyl-1D-myo-inositol-5-phosphate [cytosol] + ADP [cytosol] + H+ [cytosol]. (No1), encoded by PIP5K1A.
- 1-phosphatidyl-1D-myo-inositol-5-phosphate + ATP → pmet_HMR_6554 in the cytosol. (arm), encoded by PIP4K2A or PIP4K2C or PIP4K2B.
- pmet_HMR_6554 [cytosol] + 0.026455 prot_P48426 [extracellular] → ADP [cytosol] + H+ [cytosol] + phosphatidylinositol-4,5-bisphosphate [cytosol]. (No1), encoded by PIP4K2A.
- H2O + phosphatidylinositol-4,5-bisphosphate → pmet_HMR_6552 in the cytosol. (arm), encoded by SYNJ2 or OCRL or INPP5E or SYNJ1 or INPP5B.
- pmet_HMR_6552 [cytosol] + 0.00012816 prot_O15056 [extracellular] → 1-phosphatidyl-1D-myo-inositol-4-phosphate [cytosol] + Pi [cytosol]. (No1), encoded by SYNJ2.
- 1-phosphatidyl-1D-myo-inositol-4-phosphate [cytosol] + ATP [cytosol] + 7.7809e-07 prot_O00443 [extracellular] + 7.7809e-07 prot_O00750 [extracellular] → 1-phosphatidyl-1D-myo-inositol-3,4-bisphosphate [cytosol] + ADP [cytosol] + H+ [cytosol]. (No1), encoded by PIK3C2A and PIK3C2B.
- 1-phosphatidyl-1D-myo-inositol-3,4-bisphosphate [cytosol] + H2O [cytosol] + 2.8607e-07 prot_Q96PE3 [extracellular] → 1-phosphatidyl-1D-myo-inositol-3-phosphate [cytosol] + Pi [cytosol]. (No1), encoded by INPP4A.
- 1-phosphatidyl-1D-myo-inositol-3-phosphate [cytosol] + ATP [cytosol] + 7.7809e-07 prot_Q9Y2I7 [extracellular] → 1-phosphatidyl-myo-inositol-3,5-bisphosphate [cytosol] + ADP [cytosol] + H+ [cytosol]. (No1), encoded by PIKFYVE.
- 1-phosphatidyl-myo-inositol-3,5-bisphosphate + H2O → pmet_HMR_6545 in the cytosol. (arm), encoded by PHPT1 or MTMR1 or MTMR2 or TNS2 or NT5DC3 or FIG4 or NT5C or SGPP1 or CTDSPL2 or MTMR6 or DUSP11 or PTPDC1 or PLPP7 or SGPP2 or MTMR14 or INPPL1 or PMPCA or INPP5F or NT5M or PLPP6 or SACM1L or MDP1.
- pmet_HMR_6545 [cytosol] + 1.5432e-05 prot_Q9NRX4 [extracellular] → 1-phosphatidyl-1D-myo-inositol-3-phosphate [cytosol] + Pi [cytosol]. (No1), encoded by PHPT1.
- 1-phosphatidyl-1D-myo-inositol-3-phosphate + ATP → pmet_HMR_8813 in the cytosol. (arm), encoded by PIP5K1A or PIP5K1C.
- 0.00060106 prot_Q99755 [extracellular] + pmet_HMR_8813 [cytosol] → 1-phosphatidyl-1D-myo-inositol-3,4-bisphosphate [cytosol] + ADP [cytosol] + H+ [cytosol]. (No1), encoded by PIP5K1A.
- 1-phosphatidyl-1D-myo-inositol-3,4-bisphosphate [cytosol] + H2O [cytosol] + 1.0767e-06 prot_P60484 [extracellular] → 1-phosphatidyl-1D-myo-inositol-4-phosphate [cytosol] + Pi [cytosol]. (No1), encoded by PTEN.
- 1-phosphatidyl-1D-myo-inositol-4-phosphate + ATP → pmet_HMR_6551 in the cytosol. (arm), encoded by PIP5K1A or PIP5K1C.
- pmet_HMR_6551 [cytosol] + 0.00060106 prot_Q99755 [extracellular] → ADP [cytosol] + H+ [cytosol] + phosphatidylinositol-4,5-bisphosphate [cytosol]. (No1), encoded by PIP5K1A.
- H2O + phosphatidylinositol-4,5-bisphosphate → pmet_HMR_6553 in the cytosol. (arm), encoded by PIP4P2 or PIP4P1.
- pmet_HMR_6553 [cytosol] + 2.8607e-07 prot_Q8N4L2 [extracellular] → 1-phosphatidyl-1D-myo-inositol-5-phosphate [cytosol] + Pi [cytosol]. (No1), encoded by PIP4P2.
- 1-phosphatidyl-1D-myo-inositol-5-phosphate [cytosol] + H2O [cytosol] + 1.0767e-06 prot_P60484 [extracellular] → PI pool [cytosol] + Pi [cytosol]. (No1), encoded by PTEN.
- 1-phosphatidyl-1D-myo-inositol-5-phosphate [cytosol] + ATP [cytosol] + 0.015035 prot_Q8NEB9 [extracellular] → 1-phosphatidyl-myo-inositol-3,5-bisphosphate [cytosol] + ADP [cytosol] + H+ [cytosol]. (No1), encoded by PIK3C3.
- 1-phosphatidyl-1D-myo-inositol-5-phosphate [cytosol] + ATP [cytosol] + 0.015035 prot_Q8NEB9 [extracellular] → ADP [cytosol] + H+ [cytosol] + phosphatidylinositol-3,5-bisphosphate [cytosol]. (No1), encoded by PIK3C3.
- H2O + phosphatidylinositol-3,5-bisphosphate → pmet_HMR_6591 in the cytosol. (arm), encoded by PHPT1 or MTMR1 or MTMR2 or TNS2 or NT5DC3 or FIG4 or NT5C or SGPP1 or CTDSPL2 or MTMR6 or DUSP11 or PTPDC1 or PLPP7 or SGPP2 or MTMR14 or INPPL1 or PMPCA or INPP5F or NT5M or PLPP6 or SACM1L or MDP1.
- 1.5432e-05 prot_Q9NRX4 [extracellular] + pmet_HMR_6591 [cytosol] → 1-phosphatidyl-1D-myo-inositol-5-phosphate [cytosol] + Pi [cytosol]. (No1), encoded by PHPT1.
- 2.8607e-07 prot_Q13613 [extracellular] + pmet_HMR_6591 [cytosol] → 1-phosphatidyl-1D-myo-inositol-5-phosphate [cytosol] + Pi [cytosol]. (No2), encoded by MTMR1.
- 2.8607e-07 prot_Q13614 [extracellular] + pmet_HMR_6591 [cytosol] → 1-phosphatidyl-1D-myo-inositol-5-phosphate [cytosol] + Pi [cytosol]. (No3), encoded by MTMR2.
- 2.8607e-07 prot_Q63HR2 [extracellular] + pmet_HMR_6591 [cytosol] → 1-phosphatidyl-1D-myo-inositol-5-phosphate [cytosol] + Pi [cytosol]. (No4), encoded by TNS2.
- 2.8607e-07 prot_Q86UY8 [extracellular] + pmet_HMR_6591 [cytosol] → 1-phosphatidyl-1D-myo-inositol-5-phosphate [cytosol] + Pi [cytosol]. (No5), encoded by NT5DC3.
- 2.8607e-07 prot_Q92562 [extracellular] + pmet_HMR_6591 [cytosol] → 1-phosphatidyl-1D-myo-inositol-5-phosphate [cytosol] + Pi [cytosol]. (No6), encoded by FIG4.
- 2.8607e-07 prot_Q8TCD5 [extracellular] + pmet_HMR_6591 [cytosol] → 1-phosphatidyl-1D-myo-inositol-5-phosphate [cytosol] + Pi [cytosol]. (No7), encoded by NT5C.
- 2.8607e-07 prot_Q9BX95 [extracellular] + pmet_HMR_6591 [cytosol] → 1-phosphatidyl-1D-myo-inositol-5-phosphate [cytosol] + Pi [cytosol]. (No8), encoded by SGPP1.
- 2.8607e-07 prot_Q05D32 [extracellular] + pmet_HMR_6591 [cytosol] → 1-phosphatidyl-1D-myo-inositol-5-phosphate [cytosol] + Pi [cytosol]. (No9), encoded by CTDSPL2.
- 2.8607e-07 prot_Q9Y217 [extracellular] + pmet_HMR_6591 [cytosol] → 1-phosphatidyl-1D-myo-inositol-5-phosphate [cytosol] + Pi [cytosol]. (No10), encoded by MTMR6.
- 2.8607e-07 prot_O75319 [extracellular] + pmet_HMR_6591 [cytosol] → 1-phosphatidyl-1D-myo-inositol-5-phosphate [cytosol] + Pi [cytosol]. (No11), encoded by DUSP11.
- 2.8607e-07 prot_A2A3K4 [extracellular] + pmet_HMR_6591 [cytosol] → 1-phosphatidyl-1D-myo-inositol-5-phosphate [cytosol] + Pi [cytosol]. (No12), encoded by PTPDC1.
- 2.8607e-07 prot_Q8NBV4 [extracellular] + pmet_HMR_6591 [cytosol] → 1-phosphatidyl-1D-myo-inositol-5-phosphate [cytosol] + Pi [cytosol]. (No13), encoded by PLPP7.
- 2.8607e-07 prot_Q8IWX5 [extracellular] + pmet_HMR_6591 [cytosol] → 1-phosphatidyl-1D-myo-inositol-5-phosphate [cytosol] + Pi [cytosol]. (No14), encoded by SGPP2.
- 2.8607e-07 prot_Q8NCE2 [extracellular] + pmet_HMR_6591 [cytosol] → 1-phosphatidyl-1D-myo-inositol-5-phosphate [cytosol] + Pi [cytosol]. (No15), encoded by MTMR14.
- 2.8607e-07 prot_O15357 [extracellular] + pmet_HMR_6591 [cytosol] → 1-phosphatidyl-1D-myo-inositol-5-phosphate [cytosol] + Pi [cytosol]. (No16), encoded by INPPL1.
- 0.00019841 prot_Q10713 [extracellular] + pmet_HMR_6591 [cytosol] → 1-phosphatidyl-1D-myo-inositol-5-phosphate [cytosol] + Pi [cytosol]. (No17), encoded by PMPCA.
- 1.712e-05 prot_Q9Y2H2 [extracellular] + pmet_HMR_6591 [cytosol] → 1-phosphatidyl-1D-myo-inositol-5-phosphate [cytosol] + Pi [cytosol]. (No18), encoded by INPP5F.
- 2.8607e-07 prot_Q9NPB1 [extracellular] + pmet_HMR_6591 [cytosol] → 1-phosphatidyl-1D-myo-inositol-5-phosphate [cytosol] + Pi [cytosol]. (No19), encoded by NT5M.
- 2.8607e-07 prot_Q8IY26 [extracellular] + pmet_HMR_6591 [cytosol] → 1-phosphatidyl-1D-myo-inositol-5-phosphate [cytosol] + Pi [cytosol]. (No20), encoded by PLPP6.
- 2.8607e-07 prot_Q9NTJ5 [extracellular] + pmet_HMR_6591 [cytosol] → 1-phosphatidyl-1D-myo-inositol-5-phosphate [cytosol] + Pi [cytosol]. (No21), encoded by SACM1L.
- 2.8607e-07 prot_Q86V88 [extracellular] + pmet_HMR_6591 [cytosol] → 1-phosphatidyl-1D-myo-inositol-5-phosphate [cytosol] + Pi [cytosol]. (No22), encoded by MDP1.
- ATP + phosphatidylinositol-3,5-bisphosphate → pmet_HMR_6595 in the cytosol. (arm), encoded by PIP5K1A or PIP5K1C.
- 0.00060106 prot_Q99755 [extracellular] + pmet_HMR_6595 [cytosol] → ADP [cytosol] + H+ [cytosol] + phosphatidylinositol-3,4,5-trisphosphate [cytosol]. (No1), encoded by PIP5K1A.
- H2O [cytosol] + phosphatidylinositol-3,4,5-trisphosphate [cytosol] + 1.0767e-06 prot_P60484 [extracellular] → phosphatidylinositol-4,5-bisphosphate [cytosol] + Pi [cytosol]. (No1), encoded by PTEN.
- ATP + phosphatidylinositol-4,5-bisphosphate → pmet_HMR_6555 in the cytosol. (arm), encoded by (PIK3CA and PIK3R1) or PIK3CB or PIK3R2 or PIK3R3 or PIK3CD.
- pmet_HMR_6555 [cytosol] + 1.7361 prot_P27986 [extracellular] + 1.7361 prot_P42336 [extracellular] → ADP [cytosol] + H+ [cytosol] + phosphatidylinositol-3,4,5-trisphosphate [cytosol]. (No1), encoded by PIK3CA and PIK3R1.
- H2O + phosphatidylinositol-3,4,5-trisphosphate → pmet_HMR_6557 in the cytosol. (arm), encoded by PHPT1 or MTMR1 or MTMR2 or TNS2 or NT5DC3 or FIG4 or NT5C or SGPP1 or CTDSPL2 or MTMR6 or DUSP11 or PTPDC1 or PLPP7 or SGPP2 or MTMR14 or INPPL1 or PMPCA or INPP5F or NT5M or PLPP6 or SACM1L or MDP1.
- 1.5432e-05 prot_Q9NRX4 [extracellular] + pmet_HMR_6557 [cytosol] → 1-phosphatidyl-1D-myo-inositol-3,4-bisphosphate [cytosol] + Pi [cytosol]. (No1), encoded by PHPT1.
- 1-phosphatidyl-1D-myo-inositol-3,4-bisphosphate + ATP → pmet_HMR_6592 in the cytosol. (arm), encoded by PIP5K1A or PIP5K1C.
- 0.00060106 prot_Q99755 [extracellular] + pmet_HMR_6592 [cytosol] → ADP [cytosol] + H+ [cytosol] + phosphatidylinositol-3,4,5-trisphosphate [cytosol]. (No1), encoded by PIP5K1A.
- H2O [cytosol] + phosphatidylinositol-3,4,5-trisphosphate [cytosol] + 1.0767e-06 prot_P60484 [extracellular] → phosphatidylinositol-3,5-bisphosphate [cytosol] + Pi [cytosol]. (No1), encoded by PTEN.
- 0.00060106 prot_O60331 [extracellular] + pmet_HMR_6592 [cytosol] → ADP [cytosol] + H+ [cytosol] + phosphatidylinositol-3,4,5-trisphosphate [cytosol]. (No2), encoded by PIP5K1C.
- 2.8607e-07 prot_Q13613 [extracellular] + pmet_HMR_6557 [cytosol] → 1-phosphatidyl-1D-myo-inositol-3,4-bisphosphate [cytosol] + Pi [cytosol]. (No2), encoded by MTMR1.
- 2.8607e-07 prot_Q13614 [extracellular] + pmet_HMR_6557 [cytosol] → 1-phosphatidyl-1D-myo-inositol-3,4-bisphosphate [cytosol] + Pi [cytosol]. (No3), encoded by MTMR2.
- 2.8607e-07 prot_Q63HR2 [extracellular] + pmet_HMR_6557 [cytosol] → 1-phosphatidyl-1D-myo-inositol-3,4-bisphosphate [cytosol] + Pi [cytosol]. (No4), encoded by TNS2.
- 2.8607e-07 prot_Q86UY8 [extracellular] + pmet_HMR_6557 [cytosol] → 1-phosphatidyl-1D-myo-inositol-3,4-bisphosphate [cytosol] + Pi [cytosol]. (No5), encoded by NT5DC3.
- 2.8607e-07 prot_Q92562 [extracellular] + pmet_HMR_6557 [cytosol] → 1-phosphatidyl-1D-myo-inositol-3,4-bisphosphate [cytosol] + Pi [cytosol]. (No6), encoded by FIG4.
- 2.8607e-07 prot_Q8TCD5 [extracellular] + pmet_HMR_6557 [cytosol] → 1-phosphatidyl-1D-myo-inositol-3,4-bisphosphate [cytosol] + Pi [cytosol]. (No7), encoded by NT5C.
- 2.8607e-07 prot_Q9BX95 [extracellular] + pmet_HMR_6557 [cytosol] → 1-phosphatidyl-1D-myo-inositol-3,4-bisphosphate [cytosol] + Pi [cytosol]. (No8), encoded by SGPP1.
- 2.8607e-07 prot_Q05D32 [extracellular] + pmet_HMR_6557 [cytosol] → 1-phosphatidyl-1D-myo-inositol-3,4-bisphosphate [cytosol] + Pi [cytosol]. (No9), encoded by CTDSPL2.
- 2.8607e-07 prot_Q9Y217 [extracellular] + pmet_HMR_6557 [cytosol] → 1-phosphatidyl-1D-myo-inositol-3,4-bisphosphate [cytosol] + Pi [cytosol]. (No10), encoded by MTMR6.
- 2.8607e-07 prot_O75319 [extracellular] + pmet_HMR_6557 [cytosol] → 1-phosphatidyl-1D-myo-inositol-3,4-bisphosphate [cytosol] + Pi [cytosol]. (No11), encoded by DUSP11.
- 2.8607e-07 prot_A2A3K4 [extracellular] + pmet_HMR_6557 [cytosol] → 1-phosphatidyl-1D-myo-inositol-3,4-bisphosphate [cytosol] + Pi [cytosol]. (No12), encoded by PTPDC1.
- 2.8607e-07 prot_Q8NBV4 [extracellular] + pmet_HMR_6557 [cytosol] → 1-phosphatidyl-1D-myo-inositol-3,4-bisphosphate [cytosol] + Pi [cytosol]. (No13), encoded by PLPP7.
- 2.8607e-07 prot_Q8IWX5 [extracellular] + pmet_HMR_6557 [cytosol] → 1-phosphatidyl-1D-myo-inositol-3,4-bisphosphate [cytosol] + Pi [cytosol]. (No14), encoded by SGPP2.
- 2.8607e-07 prot_Q8NCE2 [extracellular] + pmet_HMR_6557 [cytosol] → 1-phosphatidyl-1D-myo-inositol-3,4-bisphosphate [cytosol] + Pi [cytosol]. (No15), encoded by MTMR14.
- 2.8607e-07 prot_O15357 [extracellular] + pmet_HMR_6557 [cytosol] → 1-phosphatidyl-1D-myo-inositol-3,4-bisphosphate [cytosol] + Pi [cytosol]. (No16), encoded by INPPL1.
- 0.00019841 prot_Q10713 [extracellular] + pmet_HMR_6557 [cytosol] → 1-phosphatidyl-1D-myo-inositol-3,4-bisphosphate [cytosol] + Pi [cytosol]. (No17), encoded by PMPCA.
- 1.712e-05 prot_Q9Y2H2 [extracellular] + pmet_HMR_6557 [cytosol] → 1-phosphatidyl-1D-myo-inositol-3,4-bisphosphate [cytosol] + Pi [cytosol]. (No18), encoded by INPP5F.
- 2.8607e-07 prot_Q9NPB1 [extracellular] + pmet_HMR_6557 [cytosol] → 1-phosphatidyl-1D-myo-inositol-3,4-bisphosphate [cytosol] + Pi [cytosol]. (No19), encoded by NT5M.
- 2.8607e-07 prot_Q8IY26 [extracellular] + pmet_HMR_6557 [cytosol] → 1-phosphatidyl-1D-myo-inositol-3,4-bisphosphate [cytosol] + Pi [cytosol]. (No20), encoded by PLPP6.
- 2.8607e-07 prot_Q9NTJ5 [extracellular] + pmet_HMR_6557 [cytosol] → 1-phosphatidyl-1D-myo-inositol-3,4-bisphosphate [cytosol] + Pi [cytosol]. (No21), encoded by SACM1L.
- 2.8607e-07 prot_Q86V88 [extracellular] + pmet_HMR_6557 [cytosol] → 1-phosphatidyl-1D-myo-inositol-3,4-bisphosphate [cytosol] + Pi [cytosol]. (No22), encoded by MDP1.
- pmet_HMR_6555 [cytosol] + 7.7809e-07 prot_P42338 [extracellular] → ADP [cytosol] + H+ [cytosol] + phosphatidylinositol-3,4,5-trisphosphate [cytosol]. (No2), encoded by PIK3CB.
- pmet_HMR_6555 [cytosol] + 1.7361 prot_O00459 [extracellular] → ADP [cytosol] + H+ [cytosol] + phosphatidylinositol-3,4,5-trisphosphate [cytosol]. (No3), encoded by PIK3R2.
- pmet_HMR_6555 [cytosol] + 1.7361 prot_Q92569 [extracellular] → ADP [cytosol] + H+ [cytosol] + phosphatidylinositol-3,4,5-trisphosphate [cytosol]. (No4), encoded by PIK3R3.
- pmet_HMR_6555 [cytosol] + 7.7809e-07 prot_O00329 [extracellular] → ADP [cytosol] + H+ [cytosol] + phosphatidylinositol-3,4,5-trisphosphate [cytosol]. (No5), encoded by PIK3CD.
- H2O + phosphatidylinositol-4,5-bisphosphate → pmet_HMR_6559 in the cytosol. (arm), encoded by PLCB4 or PLCH1 or PLCD4 or PLCG1 or PLCE1 or PLCB3 or PLCD3 or PLCD1 or PLCXD2.
- 3.2051e-07 prot_Q15147 [extracellular] + pmet_HMR_6559 [cytosol] → 1,2-diacylglycerol-LD-PI pool [cytosol] + D-myo-inositol-1,4,5-trisphosphate [cytosol] + H+ [cytosol]. (No1), encoded by PLCB4.
- D-myo-inositol-1,4,5-trisphosphate + H2O → pmet_HMR_6560 in the cytosol. (arm), encoded by INPP5A or INPP5K.
- pmet_HMR_6560 [cytosol] + 9.6848e-07 prot_Q14642 [extracellular] → 1D-myo-inositol-1,4-bisphosphate [cytosol] + Pi [cytosol]. (No1), encoded by INPP5A.
- 1D-myo-inositol-1,4-bisphosphate [cytosol] + H2O [cytosol] + 3.0547e-05 prot_P49441 [extracellular] → 1D-myo-inositol-4-phosphate [cytosol] + Pi [cytosol]. (No1), encoded by INPP1.
- 1D-myo-inositol-4-phosphate + H2O → pmet_HMR_6562 in the cytosol. (arm), encoded by BPNT2 or IMPA1 or IMPA2.
- 1.712e-05 prot_Q9NX62 [extracellular] + pmet_HMR_6562 [cytosol] → inositol [cytosol] + Pi [cytosol]. (No1), encoded by BPNT2.
- 1.712e-05 prot_P29218 [extracellular] + pmet_HMR_6562 [cytosol] → inositol [cytosol] + Pi [cytosol]. (No2), encoded by IMPA1.
- 1.712e-05 prot_O14732 [extracellular] + pmet_HMR_6562 [cytosol] → inositol [cytosol] + Pi [cytosol]. (No3), encoded by IMPA2.
- pmet_HMR_6560 [cytosol] + 9.6848e-07 prot_Q9BT40 [extracellular] → 1D-myo-inositol-1,4-bisphosphate [cytosol] + Pi [cytosol]. (No2), encoded by INPP5K.
- ATP + D-myo-inositol-1,4,5-trisphosphate → pmet_HMR_6563 in the cytosol. (arm), encoded by ITPKC or ITPKA or ITPKB.
- pmet_HMR_6563 [cytosol] + 0.00025253 prot_Q96DU7 [extracellular] → 1D-myo-inositol-1,3,4,5-tetrakisphosphate [cytosol] + ADP [cytosol] + H+ [cytosol]. (No1), encoded by ITPKC.
- 1D-myo-inositol-1,3,4,5-tetrakisphosphate [cytosol] + H2O [cytosol] + 0.026455 prot_Q9UNW1 [extracellular] → D-myo-inositol-1,4,5-trisphosphate [cytosol] + Pi [cytosol]. (No1), encoded by MINPP1.
- ATP [cytosol] + D-myo-inositol-1,4,5-trisphosphate [cytosol] + 0.00014119 prot_Q8NFU5 [extracellular] → 1D-myo-inositol-1,4,5,6-tetrakisphosphate [cytosol] + ADP [cytosol] + H+ [cytosol]. (No1), encoded by IPMK.
- 1D-myo-inositol-1,4,5,6-tetrakisphosphate [cytosol] + ATP [cytosol] + 0.00014119 prot_Q8NFU5 [extracellular] → 1D-myo-inositol-1,3,4,5,6-pentakisphosphate [cytosol] + ADP [cytosol] + H+ [cytosol]. (No1), encoded by IPMK.
- 1D-myo-inositol-1,3,4,5,6-pentakisphosphate [cytosol] + ATP [cytosol] + 0.00037844 prot_Q9H8X2 [extracellular] → ADP [cytosol] + H+ [cytosol] + myo-inositol-hexakisphosphate [cytosol]. (No1), encoded by IPPK.
- ATP + myo-inositol-hexakisphosphate → pmet_HMR_7652 in the cytosol. (arm), encoded by IP6K2 or PPIP5K2 or PPIP5K1 or IP6K1.
- pmet_HMR_7652 [cytosol] + 0.0092593 prot_Q9UHH9 [extracellular] → 5-pp-inspP5 [cytosol] + ADP [cytosol]. (No1), encoded by IP6K2.
- 5-pp-inspP5 + H2O → pmet_HMR_7655 in the cytosol. (arm), encoded by NUDT4 or NUDT11 or NUDT3.
- pmet_HMR_7655 [cytosol] + 1.1574e-06 prot_Q9NZJ9 [extracellular] → H+ [cytosol] + myo-inositol-hexakisphosphate [cytosol] + Pi [cytosol]. (No1), encoded by NUDT4.
- pmet_HMR_7655 [cytosol] + 0.00034722 prot_Q96G61 [extracellular] → H+ [cytosol] + myo-inositol-hexakisphosphate [cytosol] + Pi [cytosol]. (No2), encoded by NUDT11.
- pmet_HMR_7655 [cytosol] + 1.1574e-06 prot_O95989 [extracellular] → H+ [cytosol] + myo-inositol-hexakisphosphate [cytosol] + Pi [cytosol]. (No3), encoded by NUDT3.
- 5-pp-inspP5 + ATP → pmet_HMR_7656 in the cytosol. (arm), encoded by PPIP5K2 or PPIP5K1.
- 7.3099e-06 prot_O43314 [extracellular] + pmet_HMR_7656 [cytosol] → 1D-myo-inositol-bisdiphosphate-tetrakisphosphate [cytosol] + ADP [cytosol]. (No1), encoded by PPIP5K2.
- 1D-myo-inositol-bisdiphosphate-tetrakisphosphate + 2 H2O → pmet_HMR_8835 in the cytosol. (arm), encoded by IP6K2 or PPIP5K2 or PPIP5K1 or IP6K1.
- 0.0092593 prot_Q9UHH9 [extracellular] + pmet_HMR_8835 [cytosol] → 1D-myo-inositol-1,3,4,5,6-pentakisphosphate [cytosol] + H+ [cytosol] + Pi [cytosol] + PPi [cytosol]. (No1), encoded by IP6K2.
- 1D-myo-inositol-1,3,4,5,6-pentakisphosphate [cytosol] + H2O [cytosol] + 0.00014119 prot_Q8NFU5 [extracellular] → 1D-myo-inositol-1,4,5,6-tetrakisphosphate [cytosol] + Pi [cytosol]. (No1), encoded by IPMK.
- 7.3099e-06 prot_O43314 [extracellular] + pmet_HMR_8835 [cytosol] → 1D-myo-inositol-1,3,4,5,6-pentakisphosphate [cytosol] + H+ [cytosol] + Pi [cytosol] + PPi [cytosol]. (No2), encoded by PPIP5K2.
- 7.3099e-06 prot_Q6PFW1 [extracellular] + pmet_HMR_8835 [cytosol] → 1D-myo-inositol-1,3,4,5,6-pentakisphosphate [cytosol] + H+ [cytosol] + Pi [cytosol] + PPi [cytosol]. (No3), encoded by PPIP5K1.
- 0.0092593 prot_Q92551 [extracellular] + pmet_HMR_8835 [cytosol] → 1D-myo-inositol-1,3,4,5,6-pentakisphosphate [cytosol] + H+ [cytosol] + Pi [cytosol] + PPi [cytosol]. (No4), encoded by IP6K1.
- 7.3099e-06 prot_Q6PFW1 [extracellular] + pmet_HMR_7656 [cytosol] → 1D-myo-inositol-bisdiphosphate-tetrakisphosphate [cytosol] + ADP [cytosol]. (No2), encoded by PPIP5K1.

Subsystem: Inositol phosphate metabolism